One subsystem of EMBL GEMs Afipia birgiae 34632, a genome-scale metabolic model of Afipia birgiae 34632: 15 reactions and 16 genes.
The model file names no subsystems; reactions are grouped by the subsystem or pathway that their identifiers have in BiGG, VMH, KEGG or MetaCyc, so a group may be only a fragment of its pathway.

1. Enolase, EC 4.2.1.11
   D-Glycerate 2-phosphate ⇌ H2O + Phosphoenolpyruvate  (cytosol)
   Genes: WP_019196963.1

2. Pyruvate kinase, EC 2.7.1.40
   ADP + H+ + Phosphoenolpyruvate → ATP + Pyruvate  (cytosol)
   Genes: WP_040425533.1 or WP_040426780.1

3. Glycine-cleavage complex, EC 1.8.1.4
   Nicotinamide adenine dinucleotide + Dihydrolipolprotein → H+ + Nicotinamide adenine dinucleotide - reduced + Lipoylprotein  (cytosol)

4. PEPCK re, EC 4.1.1.32
   GTP + Oxaloacetate → CO2 + GDP + Phosphoenolpyruvate  (cytosol)
   Genes: WP_040426727.1

5. Glucose-6-phosphate isomerase, EC 5.3.1.9
   D-Glucose 6-phosphate ⇌ D-Fructose 6-phosphate  (cytosol)

6. Phosphofructokinase, EC 2.7.1.11
   ATP + D-Fructose 6-phosphate → ADP + D-Fructose 1,6-bisphosphate + H+  (cytosol)
   Genes: WP_019195744.1

7. Fructose-bisphosphate aldolase, EC 4.1.2.13
   D-Fructose 1,6-bisphosphate ⇌ Dihydroxyacetone phosphate + Glyceraldehyde 3-phosphate  (cytosol)
   Genes: WP_019195435.1

8. Triose-phosphate isomerase, EC 5.3.1.1
   Dihydroxyacetone phosphate ⇌ Glyceraldehyde 3-phosphate  (cytosol)
   Genes: WP_019195436.1 or WP_019196948.1

9. Glyceraldehyde-3-phosphate dehydrogenase, EC 1.2.1.59
   Glyceraldehyde 3-phosphate + Nicotinamide adenine dinucleotide + Phosphate ⇌ 3-Phospho-D-glyceroyl phosphate + H+ + Nicotinamide adenine dinucleotide - reduced  (cytosol)
   Genes: WP_019195437.1

10. Phosphoglycerate kinase, EC 2.7.2.3
   3-Phospho-D-glycerate + ATP ⇌ 3-Phospho-D-glyceroyl phosphate + ADP  (cytosol)
   Genes: WP_019195436.1

11. Fructose-bisphosphatase, EC 3.1.3.11
   D-Fructose 1,6-bisphosphate + H2O → D-Fructose 6-phosphate + Phosphate  (cytosol)
   Genes: WP_019195520.1 or WP_019197235.1

12. Phosphoglycerate mutase, EC 5.4.2.12
   D-Glycerate 2-phosphate ⇌ 3-Phospho-D-glycerate  (cytosol)
   Genes: WP_019195968.1 or WP_019197337.1 or WP_019199304.1

13. Glycogen phosphorylase
   Glycogen + Phosphate → D-Glucose 1-phosphate  (cytosol)

14. Glucose-1-phosphate adenylyltransferase, EC 2.7.7.27
   ATP + D-Glucose 1-phosphate + H+ → ADPglucose + Diphosphate  (cytosol)
   Genes: WP_019195659.1

15. Glycogen synthase (ADPGlc), EC 2.4.1.21
   ADPglucose → ADP + Glycogen + H+  (cytosol)
   Genes: WP_019196843.1

Subsystem: Glycolysis / Gluconeogenesis